A KEGG organism pathway
Organism: Haliovirga abyssi (Prokaryotes > Bacteria > Fusobacteriota > Haliovirga)
Genes are placed on KEGG's reference pathway by orthology. The organism may not use every step.

Reaction sequence 1:
Step 1: alpha-D-Glucose => alpha-D-Glucose 6-phosphate. ATP + alpha-D-Glucose <=> ADP + alpha-D-Glucose 6-phosphate (R01786, EC 2.7.1.2). Catalysed by glucokinase: HLVA_04360.
Step 2: alpha-D-Glucose 6-phosphate <=> D-Fructose 6-phosphate (R13199, EC 5.3.1.9). Catalysed by glucose-6-phosphate isomerase: pgi (HLVA_20530).
Step 3: D-Fructose 6-phosphate => D-Fructose 1,6-bisphosphate. ATP + D-Fructose 6-phosphate <=> ADP + D-Fructose 1,6-bisphosphate (R00756, EC 2.7.1.11). Catalysed by 6-phosphofructokinase 1: pfkA (HLVA_11310).
Step 4: D-Fructose 1,6-bisphosphate <=> Glycerone phosphate + D-Glyceraldehyde 3-phosphate (R01068, EC 4.1.2.13). Catalysed by fructose-bisphosphate aldolase, class II: fbaA (HLVA_08070).
Step 5: Glycerone phosphate <=> D-Glyceraldehyde 3-phosphate. D-Glyceraldehyde 3-phosphate <=> Glycerone phosphate (R01015, EC 5.3.1.1). Catalysed by triosephosphate isomerase (TIM): tpiA (HLVA_07060).
Step 6: D-Glyceraldehyde 3-phosphate <=> 3-Phospho-D-glyceroyl phosphate. D-Glyceraldehyde 3-phosphate + Orthophosphate + NAD+ <=> 3-Phospho-D-glyceroyl phosphate + NADH + H+ (R01061, EC 1.2.1.12). Catalysed by glyceraldehyde 3-phosphate dehydrogenase (phosphorylating): HLVA_03570.
Step 7: 3-Phospho-D-glyceroyl phosphate <=> 3-Phospho-D-glycerate. ATP + 3-Phospho-D-glycerate <=> ADP + 3-Phospho-D-glyceroyl phosphate (R01512, EC 2.7.2.3). Catalysed by phosphoglycerate kinase: pgk (HLVA_03580).
Step 8: 3-Phospho-D-glycerate <=> 2-Phospho-D-glycerate. 2-Phospho-D-glycerate <=> 3-Phospho-D-glycerate (R01518, EC 5.4.2.12). Catalysed by 2,3-bisphosphoglycerate-independent phosphoglycerate mutase: gpmI (HLVA_07070).
Step 9: 2-Phospho-D-glycerate <=> Phosphoenolpyruvate. 2-Phospho-D-glycerate <=> Phosphoenolpyruvate + H2O (R00658, EC 4.2.1.11). Catalysed by enolase 1/2/3: eno (HLVA_18670), eno2 (HLVA_19180).
Step 10: Phosphoenolpyruvate => Pyruvate. ATP + Pyruvate <=> ADP + Phosphoenolpyruvate (R00200, EC 2.7.1.40). Catalysed by pyruvate kinase: pykF (HLVA_11300).

Reaction sequence 2:
Step 1: D-Fructose 6-phosphate + D-Glyceraldehyde 3-phosphate <=> D-Erythrose 4-phosphate + D-Xylulose 5-phosphate (R01067, EC 2.2.1.1). Catalysed by transketolase: HLVA_06080, HLVA_06090.
Step 2: D-Erythrose 4-phosphate + D-Fructose 6-phosphate <=> Sedoheptulose 7-phosphate + D-Glyceraldehyde 3-phosphate. Sedoheptulose 7-phosphate + D-Glyceraldehyde 3-phosphate <=> D-Erythrose 4-phosphate + D-Fructose 6-phosphate (R08575, EC 2.2.1.2). Catalysed by transaldolase: tal (HLVA_14130).
Step 3: Sedoheptulose 7-phosphate + D-Glyceraldehyde 3-phosphate <=> D-Ribose 5-phosphate + D-Xylulose 5-phosphate (R01641, EC 2.2.1.1). Catalysed by transketolase: HLVA_06080, HLVA_06090.
Step 4: D-Xylulose 5-phosphate <=> D-Ribulose 5-phosphate. D-Ribulose 5-phosphate <=> D-Xylulose 5-phosphate (R01529, EC 5.1.3.1). Catalysed by ribulose-phosphate 3-epimerase: HLVA_11090.
Step 5: D-Ribulose 5-phosphate <=> D-Ribose 5-phosphate. D-Ribose 5-phosphate <=> D-Ribulose 5-phosphate (R01056, EC 5.3.1.6). Catalysed by ribose 5-phosphate isomerase B: rpiB (HLVA_10030).

Reaction sequence 3:
Step 1: Oxaloacetate + Acetyl-CoA <=> Citrate. Citrate + CoA <=> Acetyl-CoA + H2O + Oxaloacetate (R00351, EC 2.3.3.3). Catalysed by citrate (Re)-synthase: HLVA_11480.
Step 2: Citrate => Isocitrate. Citrate <=> cis-Aconitate + H2O (R01325, EC 4.2.1.3). Catalysed by aconitate hydratase 2 / 2-methylisocitrate dehydratase: acnB (HLVA_12400). Then: Isocitrate <=> cis-Aconitate + H2O (R01900, EC 4.2.1.3). Catalysed by aconitate hydratase 2 / 2-methylisocitrate dehydratase: acnB. Alternatively: Citrate <=> Isocitrate (R01324, EC 4.2.1.3). Catalysed by aconitate hydratase 2 / 2-methylisocitrate dehydratase: acnB.
Step 3: Isocitrate <=> 2-Oxoglutarate. Isocitrate + NAD+ <=> 2-Oxoglutarate + CO2 + NADH + H+ (R00709, EC 1.1.1.41). Catalysed by isocitrate dehydrogenase (NAD+): citC (HLVA_14440).

Reaction sequence 4:
Step 1: L-Serine => O-Acetyl-L-serine. L-Serine + Acetyl-CoA <=> O-Acetyl-L-serine + CoA (R00586, EC 2.3.1.30). Catalysed by serine O-acetyltransferase: HLVA_17470.
Step 2: O-Acetyl-L-serine + Hydrogen sulfide => L-Cysteine. O-Acetyl-L-serine + Hydrogen sulfide <=> L-Cysteine + Acetate (R00897, EC 2.5.1.47). Catalysed by cysteine synthase: cysK2 (HLVA_18040).

Reaction sequence 5:
Step 1: Acetyl-CoA <=> Acetyl phosphate. Acetyl-CoA + Orthophosphate <=> CoA + Acetyl phosphate (R00230, EC 2.3.1.8). Catalysed by phosphate acetyltransferase: HLVA_14590.
Step 2: Acetyl phosphate <=> Acetate. ATP + Acetate <=> ADP + Acetyl phosphate (R00315, EC 2.7.2.1). Catalysed by acetate kinase: ackA (HLVA_14580).

Reaction sequence 6 (genes listed for only part of it):
Step 1: CO2 + D-Ribulose 1,5-bisphosphate => 3-Phospho-D-glycerate. Reaction R00024. No gene is listed for this step.
Step 2: 3-Phospho-D-glycerate <=> 3-Phospho-D-glyceroyl phosphate. Reaction R01512 (pgk), as in step 7 of reaction sequence 1.
Step 3: 3-Phospho-D-glyceroyl phosphate <=> D-Glyceraldehyde 3-phosphate. Reaction R01061 (HLVA_03570), as in step 6 of reaction sequence 1.
Step 4: D-Glyceraldehyde 3-phosphate <=> Glycerone phosphate. Reaction R01015 (tpiA), as in step 5 of reaction sequence 1.
Step 5: D-Glyceraldehyde 3-phosphate + Glycerone phosphate <=> D-Fructose 1,6-bisphosphate. Reaction R01068 (fbaA), as in step 4 of reaction sequence 1.
Step 6: D-Fructose 1,6-bisphosphate => D-Fructose 6-phosphate. D-Fructose 1,6-bisphosphate + H2O <=> D-Fructose 6-phosphate + Orthophosphate (R00762, EC 3.1.3.11). Catalysed by fructose-1,6-bisphosphatase II: HLVA_10440.
Step 7: D-Fructose 6-phosphate + D-Glyceraldehyde 3-phosphate <=> D-Erythrose 4-phosphate + D-Xylulose 5-phosphate. Reaction R01067 (HLVA_06080, HLVA_06090), as in step 1 of reaction sequence 2.
Step 8: D-Erythrose 4-phosphate + Glycerone phosphate => Sedoheptulose 1,7-bisphosphate. Sedoheptulose 1,7-bisphosphate <=> Glycerone phosphate + D-Erythrose 4-phosphate (R01829, EC 4.1.2.13). Catalysed by fructose-bisphosphate aldolase, class II: fbaA.
Step 9: From the product of step 7: D-Erythrose 4-phosphate + D-Fructose 6-phosphate <=> Sedoheptulose 7-phosphate + D-Glyceraldehyde 3-phosphate. Reaction R08575 (tal), as in step 2 of reaction sequence 2.
Step 10: From the product of step 8: Sedoheptulose 1,7-bisphosphate => Sedoheptulose 7-phosphate. Reaction R01845. No gene is listed for this step.
Step 11: Sedoheptulose 7-phosphate + D-Glyceraldehyde 3-phosphate <=> D-Ribose 5-phosphate + D-Xylulose 5-phosphate. Reaction R01641 (HLVA_06080, HLVA_06090), as in step 3 of reaction sequence 2.
Step 12: D-Ribose 5-phosphate <=> D-Ribulose 5-phosphate. Reaction R01056 (rpiB), as in step 5 of reaction sequence 2.
Step 13: From the product of step 11: D-Xylulose 5-phosphate <=> D-Ribulose 5-phosphate. Reaction R01529 (HLVA_11090), as in step 4 of reaction sequence 2.
Step 14: D-Ribulose 5-phosphate => D-Ribulose 1,5-bisphosphate. Reaction R01523. No gene is listed for this step.

Further reactions:
Acetyl-CoA => Malonyl-CoA. ATP + Acetyl-CoA + HCO3- <=> ADP + Orthophosphate + Malonyl-CoA (R00742, EC 6.4.1.2). Catalysed by acetyl-CoA carboxylase, biotin carboxylase subunit: HLVA_06250; acetyl-CoA carboxylase carboxyl transferase subunit alpha: accA (HLVA_11320); acetyl-CoA carboxylase carboxyl transferase subunit beta: accD (HLVA_11330); acetyl-CoA carboxylase biotin carboxyl carrier protein: HLVA_06240.
Fumarate <=> (S)-Malate. (S)-Malate <=> Fumarate + H2O (R01082, EC 4.2.1.2). Catalysed by fumarate hydratase subunit alpha: HLVA_09160; fumarate hydratase subunit beta: fumX (HLVA_09170).
Acetyl-CoA <=> Pyruvate. 2 Reduced ferredoxin + Acetyl-CoA + CO2 + 2 H+ <=> 2 Oxidized ferredoxin + Pyruvate + CoA (R01196, EC 1.2.7.1). Catalysed by pyruvate-ferredoxin/flavodoxin oxidoreductase: HLVA_14570.
Acetyl-CoA <=> Pyruvate. Pyruvate + CoA + Oxidized flavodoxin <=> Acetyl-CoA + CO2 + Reduced flavodoxin (R10866, EC 1.2.8.1). Catalysed by pyruvate-ferredoxin/flavodoxin oxidoreductase: HLVA_14570.
Pyruvate => Phosphoenolpyruvate. ATP + Pyruvate + Orthophosphate <=> AMP + Phosphoenolpyruvate + Diphosphate (R00206, EC 2.7.9.1). Catalysed by pyruvate, orthophosphate dikinase: HLVA_02240.
Glycine => L-Serine. 5,10-Methylenetetrahydrofolate + Glycine + H2O <=> Tetrahydrofolate + L-Serine (R00945, EC 2.1.2.1). Catalysed by glycine hydroxymethyltransferase: glyA (HLVA_12830).
Hydroxypyruvate => D-Glycerate. D-Glycerate + NAD+ <=> Hydroxypyruvate + NADH + H+ (R01388, EC 1.1.1.29). Catalysed by glycerate dehydrogenase: HLVA_04060.
(S)-Malate <=> Pyruvate. (S)-Malate + NAD+ <=> Pyruvate + CO2 + NADH + H+ (R00214, EC 1.1.1.38). Catalysed by malate dehydrogenase (oxaloacetate-decarboxylating): HLVA_05930, mleA (HLVA_05940).
10-Formyltetrahydrofolate => 5,10-Methenyltetrahydrofolate. 5,10-Methenyltetrahydrofolate + H2O <=> 10-Formyltetrahydrofolate + H+ (R01655, EC 3.5.4.9). Catalysed by methylenetetrahydrofolate dehydrogenase (NADP+) / methenyltetrahydrofolate cyclohydrolase: folD (HLVA_08530).
5,10-Methenyltetrahydrofolate => 5,10-Methylenetetrahydrofolate. 5,10-Methylenetetrahydrofolate + NADP+ <=> 5,10-Methenyltetrahydrofolate + NADPH (R01220, EC 1.5.1.5). Catalysed by methylenetetrahydrofolate dehydrogenase (NADP+) / methenyltetrahydrofolate cyclohydrolase: folD.
3-Phospho-D-glycerate => 3-Phosphonooxypyruvate. 3-Phospho-D-glycerate + NAD+ <=> 3-Phosphonooxypyruvate + NADH + H+ (R01513, EC 1.1.1.95). Catalysed by D-3-phosphoglycerate dehydrogenase / 2-oxoglutarate reductase: HLVA_11240.
D-Ribose 5-phosphate <=> 5-Phospho-alpha-D-ribose 1-diphosphate. ATP + D-Ribose 5-phosphate <=> AMP + 5-Phospho-alpha-D-ribose 1-diphosphate (R01049, EC 2.7.6.1). Catalysed by ribose-phosphate pyrophosphokinase: prs (HLVA_13820).
(Z)-But-2-ene-1,2,3-tricarboxylate <=> (2S,3R)-3-Hydroxybutane-1,2,3-tricarboxylate. (2S,3R)-3-Hydroxybutane-1,2,3-tricarboxylate <=> (Z)-But-2-ene-1,2,3-tricarboxylate + H2O (R04425, EC 4.2.1.99). Catalysed by aconitate hydratase 2 / 2-methylisocitrate dehydratase: acnB.
D-Glyceraldehyde 3-phosphate => 3-Phospho-D-glycerate. D-Glyceraldehyde 3-phosphate + NADP+ + H2O <=> 3-Phospho-D-glycerate + NADPH + H+ (R01058, EC 1.2.1.9). Catalysed by glyceraldehyde-3-phosphate dehydrogenase (NADP+): gapN (HLVA_10890).
alpha-D-Glucose 6-phosphate <=> beta-D-Fructose 6-phosphate (R02740, EC 5.3.1.9). Catalysed by glucose-6-phosphate isomerase: pgi.

Name of this pathway: Carbon metabolism - Haliovirga abyssi
KEGG pathway haby01200
Class: Pathway map

Carbon metabolism is the most basic aspect of life. This map presents an overall view of central carbon metabolism, where the number of carbons is shown for each compound denoted by a circle, excluding a cofactor (CoA, CoM, THF, or THMPT) that is replaced by an asterisk. The map contains carbon utilization pathways of glycolysis (map00010), pentose phosphate pathway (map00030), and citrate cycle (map00020), and six known carbon fixation pathways (map00710 and map00720) as well as some pathways of methane metabolism (map00680). The six carbon fixation pathways are: (1) reductive pentose phosphate cycle (Calvin cycle) in plants and cyanobacteria that perform oxygenic photosynthesis, (2) reductive citrate cycle in photosynthetic green sulfur bacteria and some chemolithoautotrophs, (3) 3-hydroxypropionate bi-cycle in photosynthetic green nonsulfur bacteria, two variants of 4-hydroxybutyrate pathways in Crenarchaeota called (4) hydroxypropionate-hydroxybutyrate cycle and (5) dicarboxylate-hydroxybutyrate cycle, and (6) reductive acetyl-CoA pathway in methanogenic bacteria.

Modules complete in this genome:
Cysteine biosynthesis, serine => cysteine (M00021)
Citrate cycle, first carbon oxidation, oxaloacetate => 2-oxoglutarate (M00010)
Glycolysis, core module involving three-carbon compounds (M00002)
PRPP biosynthesis, ribose-5P => PRPP (M00005)
Glycolysis (Embden-Meyerhof pathway), glucose => pyruvate (M00001)
Pentose phosphate pathway, non-oxidative phase, fructose-6P => ribose-5P (M00007)
Phosphate acetyltransferase-acetate kinase pathway, acetyl-CoA => acetate (M00579)
Pyruvate oxidation, pyruvate => acetyl-CoA (M00307)
